Urea cycle in Ruminococcaceae nov ERR1022449
Subsystem of AGORA2 Ruminococcaceae nov ERR1022449, a genome-scale metabolic model of Ruminococcaceae nov ERR1022449, version 2.01. It holds 3 reactions and 2 genes.

- 2-acetamido-5-oxopentanoate + NADP+ + phosphate <-> N-acetyl-L-gamma-glutamyl phosphate(3-) + H+ + NADPH in the cytosol. N-acetyl-g-glutamyl-phosphate reductase (EC 1.2.1.38), encoded by ERR1022449.contigs.RAST.CDS.1265.
- L-Glutamate 5-semialdehyde -> 1-Pyrroline-5-carboxylate + H2O + H+ in the cytosol. L-Glutamate 5-Semialdehyde Dehydratase (Spontaneous), no gene assigned.
- Carbamoyl phosphate + Ornithine <-> L-citrulline + H+ + phosphate in the cytosol. ornithine carbamoyltransferase (EC 2.1.3.3), encoded by ERR1022449.contigs.RAST.CDS.537.